A KEGG organism pathway
Organism: Xanthomonas citri pv. citri MN10 (Prokaryotes > Bacteria > other Gammaproteobacteria > Xanthomonas)
Derived from the reference map by orthology, which does not show that the pathway is active here.

Reactions:
  5-Oxopentanoate <=> Glutarate. 5-Oxopentanoate + NAD+ + H2O <=> Glutarate + NADH + H+ (R02401, EC 1.2.1.20). Catalysed by succinate-semialdehyde dehydrogenase / glutarate-semialdehyde dehydrogenase: J162_02634.
  Glutaryl-CoA => Crotonoyl-CoA. Glutaryl-CoA + Electron-transferring flavoprotein <=> Crotonoyl-CoA + Reduced electron-transferring flavoprotein + CO2 (R02488, EC 1.3.8.6). Catalysed by glutaryl-CoA dehydrogenase: J162_01615.
  Crotonoyl-CoA => (S)-3-Hydroxybutanoyl-CoA. (S)-3-Hydroxybutanoyl-CoA <=> Crotonoyl-CoA + H2O (R03026, EC 4.2.1.17). Catalysed by 3-hydroxyacyl-CoA dehydrogenase / enoyl-CoA hydratase / 3-hydroxybutyryl-CoA epimerase: J162_01458.
  (S)-3-Hydroxybutanoyl-CoA <=> Acetoacetyl-CoA. (S)-3-Hydroxybutanoyl-CoA + NAD+ <=> Acetoacetyl-CoA + NADH + H+ (R01975, EC 1.1.1.35). Catalysed by 3-hydroxyacyl-CoA dehydrogenase / enoyl-CoA hydratase / 3-hydroxybutyryl-CoA epimerase: J162_01458.
  Acetoacetyl-CoA => Acetyl-CoA. 2 Acetyl-CoA <=> CoA + Acetoacetyl-CoA (R00238, EC 2.3.1.9). Catalysed by acetyl-CoA C-acetyltransferase: J162_01489, J162_00327.
  L-Lysine <=> D-Lysine (R00460, EC 5.1.1.10). Catalysed by amino-acid racemase: J162_01946.
  L-2-Aminoadipate 6-semialdehyde <=> L-2-Aminoadipate (R13037). Catalysed by L-aminoadipate-semialdehyde dehydrogenase: J162_01952.
  2-Oxoadipate => (R)-2-Hydroxyglutarate. 2-Oxoadipate + Oxygen <=> (R)-2-Hydroxyglutarate + CO2 (R13011, EC 1.13.11.93). Catalysed by 2-oxoadipate dioxygenase/decarboxylase: J162_04007.
  [Dihydrolipoyllysine-residue succinyltransferase] S-glutaryldihydrolipoyllysine => Glutaryl-CoA. Glutaryl-CoA + Enzyme N6-(dihydrolipoyl)lysine <=> CoA + [Dihydrolipoyllysine-residue succinyltransferase] S-glutaryldihydrolipoyllysine (R02571, EC 2.3.1.61). Catalysed by 2-oxoglutarate dehydrogenase E2 component (dihydrolipoamide succinyltransferase): J162_01682.
  Enzyme N6-(dihydrolipoyl)lysine => Enzyme N6-(lipoyl)lysine. Enzyme N6-(dihydrolipoyl)lysine + NAD+ <=> Enzyme N6-(lipoyl)lysine + NADH + H+ (R07618, EC 1.8.1.4). Catalysed by dihydrolipoyl dehydrogenase: J162_03821, J162_01681.
  4-Trimethylammoniobutanal => 4-Trimethylammoniobutanoate. 4-Trimethylammoniobutanal + NAD+ + H2O <=> 4-Trimethylammoniobutanoate + NADH + H+ (R03283, EC 1.2.1.3). Catalysed by aldehyde dehydrogenase (NAD+): J162_04375, J162_01005.

The pathway described above: Lysine degradation - Xanthomonas citri pv. citri MN10
KEGG pathway xcw00310
Class: Metabolism > Amino acid metabolism
